A KEGG organism pathway
Organism: Halomonas sp. TD01 (Prokaryotes > Bacteria > other Gammaproteobacteria > Halomonas) (part 2 of 3)
The steps and any description are KEGG's general ones. This genome's genes are matched to them by orthology.

Reaction sequence 14 (genes listed for only part of it)
(3) L-Aspartate 4-semialdehyde <=> (2S,4S)-4-Hydroxy-2,3,4,5-tetrahydrodipicolinate. L-Aspartate 4-semialdehyde + Pyruvate <=> (2S,4S)-4-Hydroxy-2,3,4,5-tetrahydrodipicolinate + H2O (R10147, EC 4.3.3.7). Catalysed by 4-hydroxy-tetrahydrodipicolinate synthase: HPTD01_1882, HPTD01_2262.
(4) (2S,4S)-4-Hydroxy-2,3,4,5-tetrahydrodipicolinate <=> 2,3,4,5-Tetrahydrodipicolinate. 2,3,4,5-Tetrahydrodipicolinate + NAD+ + H2O <=> (2S,4S)-4-Hydroxy-2,3,4,5-tetrahydrodipicolinate + NADH + H+ (R04198, EC 1.17.1.8). Catalysed by 4-hydroxy-tetrahydrodipicolinate reductase: HPTD01_814. Alternatively: 2,3,4,5-Tetrahydrodipicolinate + NADP+ + H2O <=> (2S,4S)-4-Hydroxy-2,3,4,5-tetrahydrodipicolinate + NADPH + H+ (R04199, EC 1.17.1.8). Catalysed by 4-hydroxy-tetrahydrodipicolinate reductase: HPTD01_814.
(5) 2,3,4,5-Tetrahydrodipicolinate <=> LL-2,6-Diaminoheptanedioate. Reaction R07613. No gene is listed for this step.
(6) LL-2,6-Diaminoheptanedioate <=> meso-2,6-Diaminoheptanedioate (R02735, EC 5.1.1.7). Catalysed by diaminopimelate epimerase: HPTD01_1266.
(7) meso-2,6-Diaminoheptanedioate <=> L-Lysine. meso-2,6-Diaminoheptanedioate <=> L-Lysine + CO2 (R00451, EC 4.1.1.20). Catalysed by diaminopimelate decarboxylase: HPTD01_1265.

Reaction sequence 15 (genes listed for only part of it)
(1) Ammonia <=> L-Glutamine. ATP + L-Glutamate + Ammonia <=> ADP + Orthophosphate + L-Glutamine (R00253, EC 6.3.1.2). Catalysed by glutamine synthetase: HPTD01_1588, HPTD01_922.
(2) L-Glutamine <=> Carbamoyl phosphate. 2 ATP + L-Glutamine + HCO3- + H2O <=> 2 ADP + Orthophosphate + L-Glutamate + Carbamoyl phosphate (R00575, EC 6.3.5.5). Catalysed by carbamoyl-phosphate synthase large subunit: HPTD01_808; carbamoyl-phosphate synthase small subunit: HPTD01_809.
(3) Carbamoyl phosphate <=> L-Citrulline. Carbamoyl phosphate + L-Ornithine <=> Orthophosphate + L-Citrulline (R01398, EC 2.1.3.3). Catalysed by ornithine carbamoyltransferase: HPTD01_3728.
(4) L-Citrulline <=> N-(L-Arginino)succinate. ATP + L-Citrulline + L-Aspartate <=> AMP + Diphosphate + N-(L-Arginino)succinate (R01954, EC 6.3.4.5). Catalysed by argininosuccinate synthase: HPTD01_2940.
(5) N-(L-Arginino)succinate <=> L-Arginine. N-(L-Arginino)succinate <=> Fumarate + L-Arginine (R01086, EC 4.3.2.1). Catalysed by argininosuccinate lyase: HPTD01_1263.
(6) L-Arginine <=> CO2 + Ammonia. Reaction R13308. No gene is listed for this step.

Reaction sequence 16
(1) Dimethylallyl diphosphate + Isopentenyl diphosphate <=> Geranyl diphosphate. Dimethylallyl diphosphate + Isopentenyl diphosphate <=> Diphosphate + Geranyl diphosphate (R01658, EC 2.5.1.1). Catalysed by geranylgeranyl diphosphate synthase, type II: HPTD01_1336.
(2) Geranyl diphosphate + Isopentenyl diphosphate <=> trans,trans-Farnesyl diphosphate. Geranyl diphosphate + Isopentenyl diphosphate <=> Diphosphate + trans,trans-Farnesyl diphosphate (R02003, EC 2.5.1.10). Catalysed by geranylgeranyl diphosphate synthase, type II: HPTD01_1336.
(3) trans,trans-Farnesyl diphosphate + Isopentenyl diphosphate <=> Geranylgeranyl diphosphate. trans,trans-Farnesyl diphosphate + Isopentenyl diphosphate <=> Diphosphate + Geranylgeranyl diphosphate (R02061, EC 2.5.1.29). Catalysed by geranylgeranyl diphosphate synthase, type II: HPTD01_1336.

Reaction sequence 17 (genes listed for only part of it)
(1) Chorismate <=> Prephenate (R01715, EC 5.4.99.5). Catalysed by chorismate mutase / prephenate dehydratase: HPTD01_2972.
(2) Prephenate <=> L-Arogenate. Reaction R01731. No gene is listed for this step.
(3) L-Arogenate <=> L-Tyrosine. L-Arogenate + NAD+ <=> L-Tyrosine + CO2 + NADH + H+ (R00732, EC 1.3.1.43). Catalysed by cyclohexadieny/prephenate dehydrogenase / 3-phosphoshikimate 1-carboxyvinyltransferase: HPTD01_2973.

Further reactions
  3-Oxo-OPC8-CoA <=> OPC6-CoA. OPC6-CoA + Acetyl-CoA <=> CoA + 3-Oxo-OPC8-CoA (R07891, EC 2.3.1.16). Catalysed by acetyl-CoA acyltransferase: HPTD01_3665, HPTD01_884.
  3-Oxo-OPC6-CoA <=> OPC4-CoA. OPC4-CoA + Acetyl-CoA <=> CoA + 3-Oxo-OPC6-CoA (R07895, EC 2.3.1.16). Catalysed by acetyl-CoA acyltransferase: HPTD01_3665, HPTD01_884.
  3-Oxo-OPC4-CoA <=> (+)-7-Isojasmonic acid CoA. (+)-7-Isojasmonic acid CoA + Acetyl-CoA <=> CoA + 3-Oxo-OPC4-CoA (R07899, EC 2.3.1.16). Catalysed by acetyl-CoA acyltransferase: HPTD01_3665, HPTD01_884.
  Acetyl-CoA <=> Acetoacetyl-CoA. 2 Acetyl-CoA <=> CoA + Acetoacetyl-CoA (R00238, EC 2.3.1.16, 2.3.1.9). Catalysed by acetyl-CoA C-acetyltransferase: HPTD01_3675, HPTD01_3693, HPTD01_792; acetyl-CoA acyltransferase: HPTD01_3665, HPTD01_884.
  trans-Anhydromevalonate 5-phosphate <=> Isopentenyl phosphate. trans-Anhydromevalonate 5-phosphate <=> Isopentenyl phosphate + CO2 (R12895, EC 4.1.1.126). Catalysed by flavin prenyltransferase: HPTD01_3437.
  (5S,6S)-6-Amino-5-hydroxycyclohexa-1,3-diene-1-carboxylate <=> (1R,6S)-6-Amino-5-oxocyclohex-2-ene-1-carboxylate (R09707, EC 5.3.3.17). Catalysed by trans-2,3-dihydro-3-hydroxyanthranilate isomerase: HPTD01_1608.
  2-Phosphoglycolate <=> Glycolate. 2-Phosphoglycolate + H2O <=> Glycolate + Orthophosphate (R01334, EC 3.1.3.18). Catalysed by phosphoglycolate phosphatase: HPTD01_2694, HPTD01_3767.
  Glycolate + Oxygen <=> Glyoxylate + Hydrogen peroxide (R00475, EC 1.1.3.15). Catalysed by glycolate dehydrogenase FAD-linked subunit: HPTD01_1943; glycolate dehydrogenase FAD-binding subunit: HPTD01_1942; glycolate dehydrogenase iron-sulfur subunit: HPTD01_1941.
  Hydrogen peroxide <=> Oxygen. 2 Hydrogen peroxide <=> Oxygen + 2 H2O (R00009, EC 1.11.1.6). Catalysed by catalase: HPTD01_102.
  Glycine <=> L-Serine. 5,10-Methylenetetrahydrofolate + Glycine + H2O <=> Tetrahydrofolate + L-Serine (R00945, EC 2.1.2.1). Catalysed by glycine hydroxymethyltransferase: HPTD01_2370, HPTD01_736.
  Hydroxypyruvate <=> D-Glycerate. D-Glycerate + NAD+ <=> Hydroxypyruvate + NADH + H+ (R01388, EC 1.1.1.29, 1.1.1.81). Catalysed by glycerate dehydrogenase: HPTD01_3095; glyoxylate/hydroxypyruvate reductase: HPTD01_1997, HPTD01_3370.
  Hydroxypyruvate <=> D-Glycerate. D-Glycerate + NADP+ <=> Hydroxypyruvate + NADPH + H+ (R01392, EC 1.1.1.79, 1.1.1.81). Catalysed by glyoxylate/hydroxypyruvate reductase: HPTD01_1997, HPTD01_3370.
  Glycine <=> Ammonia. Glycine + Tetrahydrofolate + NAD+ <=> 5,10-Methylenetetrahydrofolate + Ammonia + CO2 + NADH + H+ (R01221, EC 1.4.1.27). Catalysed by glycine cleavage system P protein (glycine dehydrogenase): HPTD01_3061; dihydrolipoyl dehydrogenase: HPTD01_87; glycine cleavage system T protein (aminomethyltransferase): HPTD01_3064; glycine cleavage system H protein: HPTD01_3062.
  1,4-Dihydroxy-2-naphthoate + all-trans-Polyprenyl diphosphate <=> Demethylmenaquinol. all-trans-Polyprenyl diphosphate + 1,4-Dihydroxy-2-naphthoate <=> Demethylmenaquinol + Diphosphate + CO2 (R10757, EC 2.5.1.74). Catalysed by 1,4-dihydroxy-2-naphthoate polyprenyltransferase: HPTD01_2875.
  Demethylmenaquinol <=> Menaquinol. Demethylmenaquinol + S-Adenosyl-L-methionine <=> Menaquinol + S-Adenosyl-L-homocysteine (R09736, EC 2.1.1.163). Catalysed by demethylmenaquinone methyltransferase / 2-methoxy-6-polyprenyl-1,4-benzoquinol methylase: HPTD01_1857.
  D-Mannose 6-phosphate <=> D-Mannose 1-phosphate (R01818, EC 5.4.2.8). Catalysed by phosphomannomutase / phosphoglucomutase: HPTD01_655.
  D-Mannose 1-phosphate <=> GDP-mannose. GTP + D-Mannose 1-phosphate <=> Diphosphate + GDP-mannose (R00885, EC 2.7.7.13). Catalysed by mannose-1-phosphate guanylyltransferase: HPTD01_166.
  Uroporphyrinogen III <=> Precorrin 2. 2 S-Adenosyl-L-methionine + Uroporphyrinogen III <=> 2 S-Adenosyl-L-homocysteine + Precorrin 2 (R03194, EC 2.1.1.107). Catalysed by uroporphyrin-III C-methyltransferase: HPTD01_270, HPTD01_3339; uroporphyrin-III C-methyltransferase: HPTD01_1259.
  Anthraniloyl-CoA <=> 2-Methylquinolin-4-ol. Anthraniloyl-CoA + 2 Malonyl-CoA <=> 2-Methylquinolin-4-ol + 3 CO2 + 3 CoA (R12049, EC 2.3.1.-). Catalysed by acyl carrier protein: HPTD01_2702.
  Indoleglycerol phosphate <=> Indole. Indoleglycerol phosphate <=> Indole + D-Glyceraldehyde 3-phosphate (R02340, EC 4.2.1.20). Catalysed by tryptophan synthase alpha chain: HPTD01_2255, HPTD01_3353; tryptophan synthase beta chain: HPTD01_2254, HPTD01_3354.
  L-Methionine <=> S-Adenosyl-L-methionine. Orthophosphate + Diphosphate + S-Adenosyl-L-methionine <=> ATP + L-Methionine + H2O (R00177, EC 2.5.1.6). Catalysed by S-adenosylmethionine synthetase: HPTD01_1099.
  L-Serine <=> O-Acetyl-L-serine. L-Serine + Acetyl-CoA <=> O-Acetyl-L-serine + CoA (R00586, EC 2.3.1.30). Catalysed by serine O-acetyltransferase: HPTD01_489.
  Prephenate <=> Phenylpyruvate. Prephenate <=> Phenylpyruvate + H2O + CO2 (R01373, EC 4.2.1.51). Catalysed by chorismate mutase / prephenate dehydratase: HPTD01_2972.
  Phenylpyruvate <=> L-Phenylalanine. L-Phenylalanine + 2-Oxoglutarate <=> Phenylpyruvate + L-Glutamate (R00694, EC 2.6.1.1, 2.6.1.9). Catalysed by aspartate aminotransferase: HPTD01_3342; histidinol-phosphate aminotransferase: HPTD01_1774, HPTD01_471.
  L-Arogenate <=> L-Phenylalanine. L-Arogenate <=> L-Phenylalanine + H2O + CO2 (R00691, EC 4.2.1.51). Catalysed by chorismate mutase / prephenate dehydratase: HPTD01_2972.
  L-Lysine <=> Cadaverine. L-Lysine <=> Cadaverine + CO2 (R00462, EC 4.1.1.18). Catalysed by lysine decarboxylase: HPTD01_1400.
  Cadaverine => N-Hydroxycadaverine. Cadaverine + FADH2 + Oxygen <=> N-Hydroxycadaverine + FAD + H2O (R13598, EC 1.14.13.-). Catalysed by putrescine/cadaverine/1,3-diaminopropane N-hydroxylase: HPTD01_1399.
  L-Glutamate + L-Cysteine => gamma-L-Glutamyl-L-cysteine. ATP + L-Glutamate + L-Cysteine <=> ADP + Orthophosphate + gamma-L-Glutamyl-L-cysteine (R00894, EC 6.3.2.2). Catalysed by glutamate---cysteine ligase: HPTD01_2410.
  trans,trans-Farnesyl diphosphate <=> di-trans,poly-cis-Undecaprenyl diphosphate. trans,trans-Farnesyl diphosphate + 8 Isopentenyl diphosphate <=> di-trans,poly-cis-Undecaprenyl diphosphate + 8 Diphosphate (R06447, EC 2.5.1.31). Catalysed by undecaprenyl diphosphate synthase: HPTD01_632.
  trans,trans-Farnesyl diphosphate <=> all-trans-Octaprenyl diphosphate. trans,trans-Farnesyl diphosphate + 5 Isopentenyl diphosphate <=> all-trans-Octaprenyl diphosphate + 5 Diphosphate (R09248, EC 2.5.1.90). Catalysed by octaprenyl-diphosphate synthase: HPTD01_863.
  Acyl-carrier protein + Malonyl-CoA <=> Malonyl-[acyl-carrier protein]. Malonyl-CoA + Acyl-carrier protein <=> CoA + Malonyl-[acyl-carrier protein] (R01626, EC 2.3.1.39). Catalysed by [acyl-carrier-protein] S-malonyltransferase: HPTD01_2700.
  Acetyl-CoA <=> Malonyl-CoA. ATP + Acetyl-CoA + HCO3- <=> ADP + Orthophosphate + Malonyl-CoA (R00742, EC 6.4.1.2). Catalysed by acetyl-CoA carboxylase, biotin carboxylase subunit: HPTD01_2933; acetyl-CoA carboxylase carboxyl transferase subunit alpha: HPTD01_619; acetyl-CoA carboxylase carboxyl transferase subunit beta: HPTD01_3352; acetyl-CoA carboxylase biotin carboxyl carrier protein: HPTD01_2934.
  Acetaldehyde <=> Acetate. Acetaldehyde + NAD+ + H2O <=> Acetate + NADH + H+ (R00710, EC 1.2.1.3). Catalysed by alcohol / (R,R)-butanediol / aldehyde dehydrogenase: HPTD01_206.
  Acetate <=> Acetyl-CoA. ATP + Acetate + CoA <=> AMP + Diphosphate + Acetyl-CoA (R00235, EC 6.2.1.1). Catalysed by acetyl-CoA synthetase: HPTD01_1915, HPTD01_3691.
  Propanoyl-CoA + Acetyl-CoA <=> 2-Methylacetoacetyl-CoA. Propanoyl-CoA + Acetyl-CoA <=> CoA + 2-Methylacetoacetyl-CoA (R00927, EC 2.3.1.16). Catalysed by acetyl-CoA acyltransferase: HPTD01_3665, HPTD01_884.
  Acetaldehyde <=> Acetate. Acetaldehyde + NADP+ + H2O <=> Acetate + NADPH + H+ (R00711, EC 1.2.1.-). Catalysed by aldehyde dehydrogenase: HPTD01_1978.
  Malonyl-CoA <=> Dodecanoyl-[acyl-carrier protein]. Malonyl-CoA + Acetyl-CoA <=> Dodecanoyl-[acyl-carrier protein] (R11671). Catalysed by 3-oxoacyl-[acyl-carrier protein] reductase: HPTD01_2701, HPTD01_2921; enoyl-[acyl-carrier protein] reductase I: HPTD01_2909; [acyl-carrier-protein] S-malonyltransferase: HPTD01_2700.
  L-Aspartate <=> Oxaloacetate. L-Aspartate + 2-Oxoglutarate <=> Oxaloacetate + L-Glutamate (R00355, EC 2.6.1.1). Catalysed by aspartate aminotransferase: HPTD01_3342.
  Oxaloacetate <=> Phosphoenolpyruvate. ATP + Oxaloacetate <=> ADP + Phosphoenolpyruvate + CO2 (R00341, EC 4.1.1.49). Catalysed by phosphoenolpyruvate carboxykinase (ATP): HPTD01_2407.
  Pyruvate <=> Phosphoenolpyruvate. ATP + Pyruvate + H2O <=> AMP + Phosphoenolpyruvate + Orthophosphate (R00199, EC 2.7.9.2). Catalysed by pyruvate, water dikinase: HPTD01_3305.
  Pyruvate <=> Phosphoenolpyruvate. ATP + Pyruvate <=> ADP + Phosphoenolpyruvate (R00200, EC 2.7.1.40). Catalysed by pyruvate kinase: HPTD01_1959, HPTD01_3581.
  Pyruvate <=> Acetyl-CoA. Pyruvate + CoA + NAD+ <=> Acetyl-CoA + CO2 + NADH + H+ (R00209, EC 1.2.1.104). Catalysed by pyruvate dehydrogenase E1 component: HPTD01_1907, HPTD01_3612; dihydrolipoyl dehydrogenase: HPTD01_87; pyruvate dehydrogenase E2 component (dihydrolipoyllysine-residue acetyltransferase): HPTD01_1908, HPTD01_3613.
  4-Coumarate <=> 4-Hydroxystyrene. 4-Coumarate <=> 4-Hydroxystyrene + CO2 (R02952, EC 4.1.1.102). Catalysed by flavin prenyltransferase: HPTD01_3437.
  Sinapyl alcohol <=> Syringyl lignin (R03919, EC 1.11.1.21). Catalysed by catalase-peroxidase: HPTD01_1525.
  L-Tyrosine <=> 3-(4-Hydroxyphenyl)pyruvate. L-Tyrosine + 2-Oxoglutarate <=> 3-(4-Hydroxyphenyl)pyruvate + L-Glutamate (R00734, EC 2.6.1.1, 2.6.1.9). Catalysed by aspartate aminotransferase: HPTD01_3342; histidinol-phosphate aminotransferase: HPTD01_1774, HPTD01_471.
  Coniferyl alcohol <=> Guaiacyl lignin (R02596, EC 1.11.1.21). Catalysed by catalase-peroxidase: HPTD01_1525.
  4-Coumaryl alcohol <=> p-Hydroxyphenyl lignin (R04007, EC 1.11.1.21). Catalysed by catalase-peroxidase: HPTD01_1525.
  Dimethylallyl diphosphate <=> tRNA containing 6-isopentenyladenosine. Dimethylallyl diphosphate + tRNA adenine <=> Diphosphate + tRNA containing 6-isopentenyladenosine (R01122, EC 2.5.1.75). Catalysed by tRNA dimethylallyltransferase: HPTD01_2591.
  Dimethylallyl diphosphate <=> 1-Hydroxy-2-methyl-2-butenyl 4-diphosphate. Dimethylallyl diphosphate + 2 Oxidized ferredoxin + H2O <=> 1-Hydroxy-2-methyl-2-butenyl 4-diphosphate + 2 Reduced ferredoxin + 2 H+ (R08210, EC 1.17.7.4). Catalysed by 4-hydroxy-3-methylbut-2-en-1-yl diphosphate reductase: HPTD01_1721.
  Menaquinone <=> Menaquinol. Menaquinone + H+ + NADH <=> Menaquinol + NAD+ (R02964, EC 1.6.5.2). Catalysed by NAD(P)H dehydrogenase (quinone): HPTD01_2300, HPTD01_3145.
  Phylloquinol <=> Phylloquinone. Phylloquinone + NADH + H+ <=> Phylloquinol + NAD+ (R03816, EC 1.6.5.2). Catalysed by NAD(P)H dehydrogenase (quinone): HPTD01_2300, HPTD01_3145.
  L-Valine <=> 3-Methyl-2-oxobutanoic acid. L-Valine + Pyruvate <=> 3-Methyl-2-oxobutanoic acid + L-Alanine (R01215, EC 2.6.1.66). Catalysed by alanine-synthesizing transaminase: HPTD01_20.
  2-Oxoglutarate <=> Succinyl-CoA. 2-Oxoglutarate + CoA + NAD+ <=> Succinyl-CoA + CO2 + NADH + H+ (R08549, EC 1.2.1.105). Catalysed by 2-oxoglutarate dehydrogenase E1 component: HPTD01_89; dihydrolipoyl dehydrogenase: HPTD01_87; 2-oxoglutarate dehydrogenase E2 component (dihydrolipoamide succinyltransferase): HPTD01_88.
  L-Glutamate <=> 2-Oxoglutarate. 2 L-Glutamate + NADP+ <=> L-Glutamine + 2-Oxoglutarate + NADPH + H+ (R00114, EC 1.4.1.13). Catalysed by glutamate synthase (NADPH) large chain: HPTD01_427; glutamate synthase (NADPH) small chain: HPTD01_426.
  L-Glutamate <=> L-Glutamyl 5-phosphate. ATP + L-Glutamate <=> ADP + L-Glutamyl 5-phosphate (R00239, EC 2.7.2.11). Catalysed by glutamate 5-kinase: HPTD01_858.
  L-Glutamate <=> N-Acetyl-L-glutamate. Acetyl-CoA + L-Glutamate <=> CoA + N-Acetyl-L-glutamate (R00259, EC 2.3.1.1). Catalysed by glutamate N-acetyltransferase / amino-acid N-acetyltransferase: HPTD01_2677; amino-acid N-acetyltransferase: HPTD01_385.
  N-Acetyl-L-glutamate <=> N-Acetyl-L-glutamate 5-phosphate. ATP + N-Acetyl-L-glutamate <=> ADP + N-Acetyl-L-glutamate 5-phosphate (R02649, EC 2.7.2.8). Catalysed by acetylglutamate kinase: HPTD01_656.
  L-Glutamate + L-Aspartate 4-semialdehyde <=> 2-Oxoglutarate + L-2,4-Diaminobutanoate (R06977, EC 2.6.1.76). Catalysed by diaminobutyrate-2-oxoglutarate transaminase: HPTD01_3120.
  Uroporphyrinogen I <=> Coproporphyrinogen I. Uroporphyrinogen I <=> Coproporphyrinogen I + 4 CO2 (R04972, EC 4.1.1.37). Catalysed by uroporphyrinogen decarboxylase: HPTD01_1330.
  Protoporphyrin <=> Magnesium protoporphyrin. ATP + Protoporphyrin + Magnesium cation + H2O <=> ADP + Orthophosphate + Magnesium protoporphyrin + 2 H+ (R03877, EC 6.6.1.1). Catalysed by magnesium chelatase subunit D: HPTD01_3528.
  Heme <=> Heme O. Heme + H2O + trans,trans-Farnesyl diphosphate <=> Heme O + Diphosphate (R07411, EC 2.5.1.141). Catalysed by heme o synthase: HPTD01_218, HPTD01_3263.
  Heme O <=> Heme A. Heme O + H2O + 2 Acceptor <=> Heme A + 2 Reduced acceptor (R07412, EC 1.17.99.9). Catalysed by heme a synthase: HPTD01_3264.
  3-Phospho-D-glycerate <=> 3-Phospho-D-glyceroyl phosphate. ATP + 3-Phospho-D-glycerate <=> ADP + 3-Phospho-D-glyceroyl phosphate (R01512, EC 2.7.2.3). Catalysed by phosphoglycerate kinase: HPTD01_1104.
  3-Phospho-D-glycerate <=> 3-Phosphonooxypyruvate. 3-Phospho-D-glycerate + NAD+ <=> 3-Phosphonooxypyruvate + NADH + H+ (R01513, EC 1.1.1.95). Catalysed by D-3-phosphoglycerate dehydrogenase / 2-oxoglutarate reductase: HPTD01_1338.
  L-Serine <=> Pyruvate. L-Serine <=> Pyruvate + Ammonia (R00220, EC 4.3.1.17, 4.3.1.19). Catalysed by L-serine dehydratase: HPTD01_2074, HPTD01_730; threonine dehydratase: HPTD01_1133.
  L-Serine <=> O-Phospho-L-serine. O-Phospho-L-serine + H2O <=> L-Serine + Orthophosphate (R00582, EC 3.1.3.3). Catalysed by phosphoserine phosphatase: HPTD01_2569.
  O-Phospho-L-serine <=> 3-Phosphonooxypyruvate. O-Phospho-L-serine + 2-Oxoglutarate <=> 3-Phosphonooxypyruvate + L-Glutamate (R04173, EC 2.6.1.52). Catalysed by phosphoserine aminotransferase: HPTD01_2971.
  L-Cystathionine <=> L-Homocysteine. L-Cystathionine + H2O <=> L-Homocysteine + Ammonia + Pyruvate (R01286, EC 4.4.1.13). Catalysed by cysteine-S-conjugate beta-lyase: HPTD01_754.
  L-Homocysteine <=> L-Methionine. 5-Methyltetrahydrofolate + L-Homocysteine <=> Tetrahydrofolate + L-Methionine (R00946, EC 2.1.1.13). Catalysed by 5-methyltetrahydrofolate--homocysteine methyltransferase: HPTD01_3139.
  2-(2'-Methylthio)ethylmalic acid <=> 3-(2'-Methylthio)ethylmalic acid (R08620, EC 4.2.1.170). Catalysed by 3-isopropylmalate/(R)-2-methylmalate dehydratase large subunit: HPTD01_3361.
  2-Oxo-5-methylthiopentanoic acid <=> Homomethionine. 2-Oxo-5-methylthiopentanoic acid + L-Amino acid <=> Homomethionine + 2-Oxo acid (R08622, EC 2.6.1.-). Catalysed by branched-chain amino acid aminotransferase: HPTD01_472, HPTD01_566.
  L-Homocysteine <=> L-Methionine. 5-Methyltetrahydropteroyltri-L-glutamate + L-Homocysteine <=> Tetrahydropteroyltri-L-glutamate + L-Methionine (R04405, EC 2.1.1.14). Catalysed by 5-methyltetrahydropteroyltriglutamate--homocysteine methyltransferase: HPTD01_1847.
  L-Homocysteine <=> L-Methionine. S-Methyl-L-methionine + L-Homocysteine <=> 2 L-Methionine (R11063, EC 2.1.1.10). Catalysed by homocysteine S-methyltransferase: HPTD01_2267.
  D-Glycerate <=> 2-Phospho-D-glycerate. D-Glycerate + ATP <=> 2-Phospho-D-glycerate + ADP (R08572, EC 2.7.1.165). Catalysed by glycerate 2-kinase: HPTD01_1812; glycerate 2-kinase: HPTD01_3615.
  2-Phospho-D-glycerate <=> Phosphoenolpyruvate. 2-Phospho-D-glycerate <=> Phosphoenolpyruvate + H2O (R00658, EC 4.2.1.11). Catalysed by enolase 1/2/3: HPTD01_423.
  2-Phospho-D-glycerate <=> 3-Phospho-D-glycerate (R01518, EC 5.4.2.12). Catalysed by 2,3-bisphosphoglycerate-independent phosphoglycerate mutase: HPTD01_1123.
  Ammonia <=> L-Glutamine. L-Glutamine + H2O <=> L-Glutamate + Ammonia (R00256, EC 3.5.1.2, 6.3.5.5). Catalysed by glutaminase: HPTD01_3467; carbamoyl-phosphate synthase large subunit: HPTD01_808; carbamoyl-phosphate synthase small subunit: HPTD01_809.
  L-Proline <=> (S)-1-Pyrroline-5-carboxylate. L-Proline + NAD+ <=> (S)-1-Pyrroline-5-carboxylate + NADH + H+ (R01248, EC 1.5.1.2). Catalysed by pyrroline-5-carboxylate reductase: HPTD01_774.
  L-Proline <=> (S)-1-Pyrroline-5-carboxylate. L-Proline + NADP+ <=> (S)-1-Pyrroline-5-carboxylate + NADPH + H+ (R01251, EC 1.5.1.2). Catalysed by pyrroline-5-carboxylate reductase: HPTD01_774.
  L-Proline <=> (S)-1-Pyrroline-5-carboxylate. L-Proline + Quinone <=> (S)-1-Pyrroline-5-carboxylate + Hydroquinone (R01253, EC 1.5.5.2). Catalysed by RHH-type transcriptional regulator, proline utilization regulon repressor / proline dehydrogenase / delta 1-pyrroline-5-carboxylate dehydrogenase: HPTD01_3642, HPTD01_3644.
  ATP + Glycerol <=> ADP + sn-Glycerol 3-phosphate (R00847, EC 2.7.1.30). Catalysed by glycerol kinase: HPTD01_2843.
  CDP-diacylglycerol <=> Phosphatidylserine. CDP-diacylglycerol + L-Serine <=> CMP + Phosphatidylserine (R01800, EC 2.7.8.8). Catalysed by CDP-diacylglycerol---serine O-phosphatidyltransferase: HPTD01_1772.
  Phosphatidylserine <=> Phosphatidylethanolamine. Phosphatidylserine <=> Phosphatidylethanolamine + CO2 (R02055, EC 4.1.1.65). Catalysed by phosphatidylserine decarboxylase: HPTD01_2582.
  Phosphatidate <=> CDP-diacylglycerol. CTP + Phosphatidate <=> Diphosphate + CDP-diacylglycerol (R01799, EC 2.7.7.41). Catalysed by phosphatidate cytidylyltransferase: HPTD01_631.
  CDP-diacylglycerol <=> Phosphatidylcholine. CDP-diacylglycerol + Choline <=> CMP + Phosphatidylcholine (R05794, EC 2.7.8.24). Catalysed by phosphatidylcholine synthase: HPTD01_1611.
  Phosphatidate <=> 1-Acyl-sn-glycerol 3-phosphate. Phosphatidate + CoA <=> 1-Acyl-sn-glycerol 3-phosphate + Acyl-CoA (R02241, EC 2.3.1.51). Catalysed by 1-acyl-sn-glycerol-3-phosphate acyltransferase: HPTD01_1013.
  1,2-Diacyl-sn-glycerol <=> Phosphatidate. ATP + 1,2-Diacyl-sn-glycerol <=> ADP + Phosphatidate (R02240, EC 2.7.1.107). Catalysed by diacylglycerol kinase (ATP): HPTD01_1833.
  Phosphatidylcholine <=> (9Z,12Z,15Z)-Octadecatrienoic acid. Phosphatidylcholine + H2O <=> 1-Acyl-sn-glycero-3-phosphocholine + (9Z,12Z,15Z)-Octadecatrienoic acid (R07859, EC 3.1.1.4). Catalysed by phospholipase A1/A2: HPTD01_3784.
  Phosphatidylcholine <=> (9Z,12Z,15Z)-Octadecatrienoic acid. Phosphatidylcholine + H2O <=> 2-Acyl-sn-glycero-3-phosphocholine + (9Z,12Z,15Z)-Octadecatrienoic acid (R07860, EC 3.1.1.32). Catalysed by phospholipase A1/A2: HPTD01_3784.
  Phosphatidylethanolamine <=> Phosphatidyl-N-methylethanolamine. S-Adenosyl-L-methionine + Phosphatidylethanolamine <=> S-Adenosyl-L-homocysteine + Phosphatidyl-N-methylethanolamine (R02056, EC 2.1.1.17). Catalysed by phosphatidylethanolamine/phosphatidyl-N-methylethanolamine N-methyltransferase: HPTD01_543.
  Phosphatidyl-N-methylethanolamine <=> Phosphatidyl-N-dimethylethanolamine. S-Adenosyl-L-methionine + Phosphatidyl-N-methylethanolamine <=> S-Adenosyl-L-homocysteine + Phosphatidyl-N-dimethylethanolamine (R03424, EC 2.1.1.71). Catalysed by phosphatidylethanolamine/phosphatidyl-N-methylethanolamine N-methyltransferase: HPTD01_543.
  Phosphatidyl-N-dimethylethanolamine <=> Phosphatidylcholine. S-Adenosyl-L-methionine + Phosphatidyl-N-dimethylethanolamine <=> S-Adenosyl-L-homocysteine + Phosphatidylcholine (R01320, EC 2.1.1.71). Catalysed by phosphatidylethanolamine/phosphatidyl-N-methylethanolamine N-methyltransferase: HPTD01_543.
  ADP <=> ATP. ATP + NDP <=> ADP + Nucleoside triphosphate (R00331, EC 2.7.4.6). Catalysed by nucleoside-diphosphate kinase: HPTD01_493.
  L-Glutamate 5-semialdehyde <=> L-Glutamyl 5-phosphate. L-Glutamate 5-semialdehyde + Orthophosphate + NADP+ <=> L-Glutamyl 5-phosphate + NADPH + H+ (R03313, EC 1.2.1.41). Catalysed by glutamate-5-semialdehyde dehydrogenase: HPTD01_3432.

Name of this pathway: Biosynthesis of secondary metabolites - Halomonas sp. TD01
KEGG pathway hbp01110
